A KEGG organism pathway
Organism: Methanosarcina sp. Kolksee (Prokaryotes > Archaea > Methanobacteriota > Methanosarcina)
Genes are placed on KEGG's reference pathway by orthology. The organism may not use every step.

## Interactions and regulation (reference wiring, genes placed by orthology)
- Key: -> activation, -| inhibition, => induced expression, =| repressed expression, --- binding, -+- dissociation, ..> indirect effect, -/- lost interaction, ... state change.
- Orthophosphate is linked to the complex of MSKOL_2668 [pstB] + MSKOL_2669 [pstA] + MSKOL_2670 [pstC] + MSKOL_2671 [pstS] (relation type not given)
- Lipopolysaccharide is linked to MSKOL_3011 [wzm] (relation type not given)
- Alkanesulfonate is linked to the complex of MSKOL_3430 [ssuB] + MSKOL_3431 [ssuC] + MSKOL_3432 [ssuA] (relation type not given)
- Molybdate is linked to the complex of MSKOL_2686 [modC]/MSKOL_2711 [modC]/MSKOL_3284 [modC] + MSKOL_2687 [modB]/MSKOL_2712 [modB]/MSKOL_3285 [modB] + MSKOL_1610 [modA] group (MSKOL_1610 [modA], MSKOL_1892 [modA], MSKOL_2713 [modA], MSKOL_3286 [modA]) (relation type not given)
- Lipoprotein is linked to the complex of MSKOL_1405 [lolD]/MSKOL_2525 [lolD] + MSKOL_2520 [lolC_E_F] group (MSKOL_2520 [lolC_E_F], MSKOL_2521 [lolC_E_F], MSKOL_2526 [lolC_E_F], MSKOL_2527 [lolC_E_F]) + MSKOL_2520 [lolC_E_F] group (relation type not given)
- L-Valine/L-Leucine/L-Isoleucine is linked to MSKOL_1312 [livF] (relation type not given)
- Zinc cation is linked to the complex of MSKOL_0082 [znuC] + MSKOL_0081 [znuB] + MSKOL_0083 [znuA] (relation type not given)
- Cobalt ion is linked to the complex of MSKOL_1182 [cbiQ]/MSKOL_1895 [cbiQ]/MSKOL_2863 [cbiQ] + MSKOL_1179 [cbiM]/MSKOL_1897 [cbiM]/MSKOL_2858 [cbiM] + MSKOL_1183 [cbiO]/MSKOL_1894 [cbiO]/MSKOL_2864 [cbiO] + MSKOL_1180 [cbiN]/MSKOL_1896 [cbiN]/MSKOL_2857 [cbiN] (relation type not given)
- Nickel is linked to the complex of MSKOL_1182 [cbiQ]/MSKOL_1895 [cbiQ]/MSKOL_2863 [cbiQ] + MSKOL_1179 [cbiM]/MSKOL_1897 [cbiM]/MSKOL_2858 [cbiM] + MSKOL_1183 [cbiO]/MSKOL_1894 [cbiO]/MSKOL_2864 [cbiO] (relation type not given)
- Biotin is linked to MSKOL_2839 [bioY] (relation type not given)
- Biotin is linked to the complex of MSKOL_0441 [ecfT]/MSKOL_2054 [ecfT]/MSKOL_2842 [ecfT] + MSKOL_2840 [ecfA1] + MSKOL_2839 [bioY] + MSKOL_2841 [ecfA2] (relation type not given)

## Genes
- MSKOL_3432: ABC-type nitrate/sulfonate/bicarbonate transport systems, periplasmic component [K15553]
- MSKOL_3431: ABC-type nitrate/sulfonate/bicarbonate transport system, permease component [K15554]
- MSKOL_3430: ABC-type nitrate/sulfonate/bicarbonate transport system, ATPase component [K15555; EC 7.6.2.14]
- MSKOL_1610: Molybdenum ABC transporter, periplasmic molybdenum-binding protein ModA [K02020]
- MSKOL_1892: Molybdenum ABC transporter, periplasmic molybdenum-binding protein ModA [K02020]
- MSKOL_2713: Molybdenum ABC transporter, periplasmic molybdenum-binding protein ModA [K02020]
- MSKOL_3286: Molybdenum ABC transporter, periplasmic molybdenum-binding protein ModA [K02020]
- MSKOL_2687: Molybdenum transport system permease protein ModB [K02018]
- MSKOL_2712: Molybdenum transport system permease protein ModB [K02018]
- MSKOL_3285: Tungstate ABC transporter, permease protein WtpB [K02018]
- MSKOL_2686: Molybdenum transport ATP-binding protein ModC [K02017; EC 7.3.2.5]
- MSKOL_2711: Molybdenum transport ATP-binding protein ModC [K02017; EC 7.3.2.5]
- MSKOL_3284: Tungstate ABC transporter, ATP-binding protein WtpC [K02017; EC 7.3.2.5]
- MSKOL_2671: Phosphate ABC transporter, periplasmic phosphate-binding protein PstS [K02040]
- MSKOL_2670: Phosphate transport system permease protein PstC [K02037]
- MSKOL_2669: Phosphate transport system permease protein PstA [K02038]
- MSKOL_2668: Phosphate transport ATP-binding protein PstB [K02036; EC 7.3.2.1]
- MSKOL_1312: Branched-chain amino acid transport ATP-binding protein LivF [K01996]
- MSKOL_0083: Zinc ABC transporter, periplasmic-binding protein ZnuA [K09815]
- MSKOL_0081: Zinc ABC transporter, inner membrane permease protein ZnuB [K09816]
- MSKOL_0082: Zinc ABC transporter, ATP-binding protein ZnuC [K09817; EC 7.2.2.20]
- MSKOL_1180: Additional substrate-specific component CbiN of cobalt ECF transporter [K02009]
- MSKOL_1896: Additional substrate-specific component NikN of nickel ECF transporter [K02009]
- MSKOL_2857: Additional substrate-specific component NikN of nickel ECF transporter [K02009]
- MSKOL_1179: Substrate-specific component CbiM of cobalt ECF transporter [K02007]
- MSKOL_1897: Substrate-specific component NikM of nickel ECF transporter [K02007]
- MSKOL_2858: Substrate-specific component NikM of nickel ECF transporter [K02007]
- MSKOL_1182: Transmembrane component CbiQ of energizing module of cobalt ECF transporter [K02008]
- MSKOL_1895: Transmembrane component NikQ of energizing module of nickel ECF transporter [K02008]
- MSKOL_2863: Transmembrane component NikQ of energizing module of nickel ECF transporter [K02008]
- MSKOL_1183: ATPase component CbiO of energizing module of cobalt ECF transporter [K02006]
- MSKOL_1894: ATPase component NikO of energizing module of nickel ECF transporter [K02006]
- MSKOL_2864: ATPase component NikO of energizing module of nickel ECF transporter [K02006]
- MSKOL_2839: Substrate-specific component BioY of biotin ECF transporter [K03523]
- MSKOL_0441: Transmembrane component of general energizing module of ECF transporters [K16785]
- MSKOL_2054: Transmembrane component of energizing module of predicted tryptophan ECF transporter [K16785]
- MSKOL_2842: Transmembrane component BioN of energizing module of biotin ECF transporter [K16785]
- MSKOL_2840: ATPase component BioM of energizing module of biotin ECF transporter [K16786; EC 7.-.-.-]
- MSKOL_2841: ATPase component BioM of energizing module of biotin ECF transporter [K16787; EC 7.-.-.-]
- MSKOL_3011: O-antigen export system permease protein RfbD [K09690]
- MSKOL_2520: ABC transporter, permease protein [K09808]
- MSKOL_2521: Lipoprotein releasing system transmembrane protein LolC [K09808]
- MSKOL_2526: ABC transporter, permease protein [K09808]
- MSKOL_2527: Lipoprotein releasing system transmembrane protein LolC [K09808]
- MSKOL_1405: Lipoprotein releasing system ATP-binding protein LolD [K09810; EC 7.6.2.-]
- MSKOL_2525: Lipoprotein releasing system ATP-binding protein LolD [K09810; EC 7.6.2.-]
- MSKOL_1481: Lipid A export ATP-binding/permease protein MsbA [K18887]
- MSKOL_1482: Lipid A export ATP-binding/permease protein MsbA [K18888]
- MSKOL_1742: Iron ABC transporter [K16012]
- MSKOL_3089: Transport ATP-binding protein CydCD [K16012]
- MSKOL_1743: Transport ATP-binding protein CydCD [K16013]
- MSKOL_3090: hypothetical protein [K16013]

The pathway described above: ABC transporters - Methanosarcina sp. Kolksee
KEGG pathway mek02010
Class: Environmental Information Processing > Membrane transport
